A KEGG organism pathway
Organism: Bifidobacterium longum subsp. infantis ATCC 15697 (Tokyo) (Prokaryotes > Bacteria > Actinomycetota > Bifidobacterium)
The steps and any description are KEGG's general ones. This genome's genes are matched to them by orthology.

Genes:
- BLIJ_0753: putative exonuclease [K02342; EC 2.7.7.7]
- BLIJ_0823: putative DNA polymerase III alpha subunit [K02337; EC 2.7.7.7]
- BLIJ_0833: DNA polymerase III alpha subunit [K02337; EC 2.7.7.7]
- BLIJ_0164: DNA polymerase III gamma and tau subunits [K02343; EC 2.7.7.7]
- BLIJ_0178: DNA polymerase III delta' subunit [K02341; EC 2.7.7.7]
- BLIJ_1036: DNA polymerase III delta subunit [K02340; EC 2.7.7.7]
- BLIJ_0003: DNA polymerase III beta subunit [K02338; EC 2.7.7.7]
- BLIJ_1280: hypothetical protein [K02338; EC 2.7.7.7]
- BLIJ_0233: replicative DNA helicase [K02314; EC 5.6.2.3]
- BLIJ_2069: DNA primase [K02316; EC 2.7.7.101]
- BLIJ_1556: putative single-strand DNA-binding protein [K03111]
- BLIJ_0241: single-strand DNA-binding protein [K03111]
- BLIJ_1849: single-strand DNA-binding protein [K03111]
- BLIJ_2265: ribonuclease H [K03469; EC 3.1.26.4]
- BLIJ_0432: ribonuclease HII [K03470; EC 3.1.26.4]
- BLIJ_0742: DNA ligase [K01972; EC 6.5.1.2]

The pathway described above: DNA replication - Bifidobacterium longum subsp. infantis ATCC 15697 (Tokyo)
KEGG pathway blon03030
Class: Genetic Information Processing > Replication and repair

A complex network of interacting proteins and enzymes is required for DNA replication. Generally, DNA replication follows a multistep enzymatic pathway. At the DNA replication fork, a DNA helicase (DnaB or MCM complex) precedes the DNA synthetic machinery and unwinds the duplex parental DNA in cooperation with the SSB or RPA. On the leading strand, replication occurs continuously in a 5 to 3 direction, whereas on the lagging strand, DNA replication occurs discontinuously by synthesis and joining of short Okazaki fragments. In prokaryotes, the leading strand replication apparatus consists of a DNA polymerase (pol III core), a sliding clamp (beta), and a clamp loader (gamma delta complex). The DNA primase (DnaG) is needed to form RNA primers. Normally, during replication of the lagging-strand DNA template, an RNA primer is removed either by an RNase H or by the 5 to 3 exonuclease activity of DNA pol I, and the DNA ligase joins the Okazaki fragments. In eukaryotes, three DNA polymerases (alpha, delta, and epsilon) have been identified. DNA primase forms a permanent complex with DNA polymerase alpha. PCNA and RFC function as a clamp and a clamp loader. FEN 1 and RNase H1 remove the RNA from the Okazaki fragments and DNA ligase I joins the DNA.
